KBase model GCF_001652485.1: genome-scale metabolic model of Brucella pseudogrignonensis

The model has 1345 reactions, 1199 metabolites and 1119 genes. Metabolites by compartment: cytosol 1082, extracellular space 117.
The model file names no subsystems; reactions are grouped by the subsystem or pathway that their identifiers have in BiGG, VMH, KEGG or MetaCyc, so a group may be only a fragment of its pathway.

Subsystems (reactions, genes):
- Reactions with no subsystem: 236, 217
- Exchange and demand reactions: 119, 0
- Glycerophospholipid metabolism: 104, 17
- Transport: 71, 137
- Purine metabolism: 53, 53
- Transport, Inner Membrane: 45, 152
- Pyrimidine metabolism: 37, 38
- Fatty acid biosynthesis: 36, 37
- Porphyrin and chlorophyll metabolism: 36, 30
- Arginine and proline metabolism: 27, 37
- Glycine, serine and threonine metabolism: 27, 46
- Valine, leucine and isoleucine degradation: 25, 25
- Glycolysis / Gluconeogenesis: 20, 36
- Pentose phosphate pathway: 20, 32
- Cysteine and methionine metabolism: 19, 20
- Phenylalanine, tyrosine and tryptophan biosynthesis: 19, 19
- Lipopolysaccharide biosynthesis: 18, 9
- Fatty acid elongation: 17, 10
- Glyoxylate and dicarboxylate metabolism: 16, 29
- Histidine metabolism: 16, 27
- Alanine, aspartate and glutamate metabolism: 15, 28
- Ubiquinone and other terpenoid-quinone biosynthesis: 14, 16
- Folate biosynthesis: 13, 9
- Oxidative Phosphorylation: 12, 28
- Terpenoid backbone biosynthesis: 12, 5
- Nicotinate and nicotinamide metabolism: 12, 12
- Vitamin B6 metabolism: 11, 7
- Citrate cycle (TCA cycle): 11, 12
- Pantothenate and CoA biosynthesis: 11, 8
- Fructose and mannose metabolism: 10, 13
- Lysine biosynthesis: 10, 8
- Lipopolysaccharide Biosynthesis / Recycling: 10, 0
- Inorganic Ion Transport and Metabolism: 9, 24
- Riboflavin metabolism: 9, 6
- Amino sugar and nucleotide sugar metabolism: 9, 13
- Pentose and glucuronate interconversions: 8, 11
- Valine, leucine and isoleucine biosynthesis: 8, 7
- Pyruvate metabolism: 8, 13
- Peptidoglycan biosynthesis: 7, 4
- Streptomycin biosynthesis: 7, 7
- Propanoate metabolism: 7, 7
- Thiamine metabolism: 7, 5
- One carbon pool by folate: 7, 6
- Cofactor and Prosthetic Group Biosynthesis: 6, 7
- Glutathione metabolism: 5, 10
- beta-Alanine metabolism: 5, 13
- Nitrogen metabolism: 5, 6
- Glycerolipid metabolism: 5, 19
- Inositol phosphate metabolism: 5, 5
- Fatty Acid Degradation: 5, 11
- Naphthalene degradation: 4, 2
- Galactose metabolism: 4, 8
- Carotenoid biosynthesis: 3, 1
- Phenylalanine metabolism: 3, 6
- Ascorbate and aldarate metabolism: 3, 2
- Sulfur metabolism: 3, 2
- D-Alanine metabolism: 3, 2
- L-idonate degradation: 3, 2
- Tryptophan metabolism: 3, 2
- D-Glutamine and D-glutamate metabolism: 3, 3
- Biotin metabolism: 3, 5
- Transport, extracellular: 3, 3
- Alternate Carbon Metabolism: 3, 3
- Benzoate degradation: 2, 3
- Cysteine Metabolism: 2, 4
- glycerol-3-phosphate to cytochrome bo oxidase electron transfer: 2, 1
- Transport, Vacuolar: 2, 4
- Methane metabolism: 2, 4
- Carbon fixation in photosynthetic organisms: 2, 3
- Aminobenzoate degradation: 2, 2
- Transport, Outer Membrane Porin: 2, 4
- superpathway of chorismate metabolism: 2, 1
- Lysine degradation: 2, 2
- Butanoate metabolism: 2, 4
- Starch and sucrose metabolism: 2, 2
- Citric Acid Cycle: 2, 4
- adenosylcobalamin biosynthesis II (aerobic): 2, 2
- aerobic respiration I (cytochrome c): 2, 5
- Synthesis and degradation of ketone bodies: 2, 2
- long-chain fatty acid activation: 2, 2
- Lipid A-core biosynthesis (E. coli K-12): 2, 0
- (aminomethyl)phosphonate degradation: 1, 2
- Polycyclic aromatic hydrocarbon degradation: 1, 1
- Purine and Pyrimidine Biosynthesis: 1, 1
- poly(ribitol phosphate) wall teichoic acid biosynthesis I (B. subtilis): 1, 1
- Cyanoamino acid metabolism: 1, 2
- Vitamin B12 metabolism: 1, 1
- glycerol degradation I: 1, 1
- superpathway of phospholipid biosynthesis I (bacteria): 1, 2
- Peptidoglycan Metabolism: 1, 1
- Lipoic acid metabolism: 1, 2
- superoxide radicals degradation: 1, 2
- choline-O-sulfate degradation: 1, 1
- Taurine and hypotaurine metabolism: 1, 2
- Dioxin degradation: 1, 1
- Oxidoreduction of electron transfer metabolites: 1, 14
- rubber biosynthesis: 1, 1
- Alanine and Aspartate Metabolism: 1, 4
- heterolactic fermentation: 1, 1
- ATP biosynthesis: 1, 6
- acetoin degradation: 1, 5
- enterobacterial common antigen biosynthesis: 1, 1
- pyruvate to cytochrome bo oxidase electron transfer: 1, 1
- Methionine and cysteine metabolism: 1, 2
- L-valine degradation I: 1, 1
- Valine, leucine, and isoleucine metabolism: 1, 5
- Carbon fixation pathways in prokaryotes: 1, 4
- superpathway of cytosolic glycolysis (plants), pyruvate dehydrogenase and TCA cycle: 1, 3
- Channel-type facilitator: 1, 2
- Styrene degradation: 1, 1
- trehalose biosynthesis I: 1, 1
- Inositol Metabolism: 1, 1
- Nucleotide Metabolism: 1, 1
- arsenic detoxification (mammals): 1, 1
- superpathway of histidine, purine, and pyrimidine biosynthesis: 1, 1
- Respiration: 1, 1
- Alternate Carbon: 1, 1
- pentose phosphate pathway (oxidative branch) I: 1, 1
- Fatty acid activation: 1, 2
- Teichoic acid biosynthesis: 1, 0
- Threonine and Lysine Metabolism: 1, 0
- Fatty acid synthesis: 1, 0
- Lipids: 1, 0
- superpathway of (Kdo)2-lipid A biosynthesis: 1, 0
- L-lysine biosynthesis I: 1, 0

Biomass reaction GramNegativeBiomass auto biomass: 35.5403 H2O + 40.1102 ATP + 0.00309647 NAD + 0.00309647 NADP + 0.00309647 CoA + 0.00309647 FAD + 0.00309647 Pyridoxal phosphate + 0.00309647 S-Adenosyl-L-methionine + 0.219088 L-Glutamate + 0.00309647 Heme + 0.00309647 Mn2+ + 0.50987 Glycine + 0.00309647 Zn2+ + 0.427934 L-Alanine + 0.135407 GTP + 0.285438 L-Lysine + 0.200831 L-Aspartate + 0.00309647 GSH + 0.00309647 Sulfate + 0.246697 L-Arginine + 0.0841036 CTP + 0.219088 L-Glutamine + 0.179456 L-Serine + 0.00309647 TPP + 0.00309647 Cu2+ + 0.127801 L-Methionine + 0.0908319 UTP + 0.00309647 Ca2+ + 0.0472019 L-Tryptophan + 0.154519 L-Phenylalanine + 0.120677 L-Tyrosine + 0.0761465 L-Cysteine + 0.00309647 Tetrahydrofolate + 0.00309647 Cl- + 0.375389 L-Leucine + 0.0148346 dATP + 0.00309647 Putrescine + 0.0792636 L-Histidine + 0.184355 L-Proline + 0.200831 L-Asparagine + 0.00309647 Co2+ + 0.352233 L-Valine + 0.211073 L-Threonine + 0.00309647 Calomide + 0.00309647 10-Formyltetrahydrofolate + 0.00309647 K+ + 0.00309647 Riboflavin + 0.0172055 dGTP + 0.00309647 Mg + 0.00309647 Spermidine + 0.241799 L-Isoleucine + 0.00309647 5-Methyltetrahydrofolate + 0.0172055 dCTP + 0.0148346 TTP + 0.00309647 Siroheme + 0.0250106 Bactoprenyl diphosphate + 0.00309647 Fe2+ + 0.00309647 fe3 + 0.00309647 ACP + 0.00309647 2-Demethylmenaquinone 8 + 0.0250106 core oligosaccharide lipid A + 0.00309647 Menaquinone 8 + 0.010648 phosphatidylethanolamine dioctadecanoyl + 0.010648 Phosphatidylglycerol dioctadecanoyl + 0.00309647 Ubiquinone-8 + 0.0250106 Peptidoglycan polymer (n subunits) + 0.010648 Diisoheptadecanoylphosphatidylethanolamine + 0.010648 Dianteisoheptadecanoylphosphatidylethanolamine + 0.010648 Diisoheptadecanoylphosphatidylglycerol + 0.010648 Dianteisoheptadecanoylphosphatidylglycerol + 0.010648 Stearoylcardiolipin (B. subtilis) + 0.010648 Isoheptadecanoylcardiolipin (B. subtilis) + 0.010648 Anteisoheptadecanoylcardiolipin (B. subtilis) + Protein biosynthesis + DNA replication + RNA transcription => 40 ADP + 39.9969 Phosphate + 0.484598 PPi + 40 H+ + 0.00309647 Dimethylbenzimidazole + 0.00309647 Cobinamide + Biomass + 0.00309647 apo-ACP + 0.0250106 Peptidoglycan polymer (n-1 subunits)